Lactobacillus brevis ATCC 14869 = DSM 20054 (Tjmoutinho/Lactobacillus): Thiamine metabolism
Organism: Levilactobacillus brevis ATCC 14869 = DSM 20054
7 reactions and 8 genes.
The model file names no subsystems; reactions are grouped by the subsystem or pathway that their identifiers have in BiGG, VMH, KEGG or MetaCyc, so a group may be only a fragment of its pathway.

1. ATP:thiamine diphosphotransferase, EC 2.7.6.2
   ATP + Thiamin ⇌ AMP + TPP + H+  (cytosol)
   Genes: 649758_._4_._peg_._582

2. ATP:thiamin-phosphate phosphotransferase, EC 2.7.4.16
   ATP + H+ + Thiamine phosphate ⇌ ADP + TPP  (cytosol)
   Genes: 649758_._4_._peg_._474

3. Thiamin hydrolase, EC 3.5.99.2
   H2O + Thiamin → H+ + Toxopyrimidine + 4-Methyl-5--2-hydroxyethyl-thiazole  (cytosol)
   Genes: 649758_._4_._peg_._963 or 649758_._4_._peg_._2149

4. ATP:4-amino-5-hydroxymethyl-2-methylpyrimidine 5-phosphotransferase, EC 2.7.1.49
   ATP + Toxopyrimidine ⇌ ADP + H+ + 4-Amino-5-phosphomethyl-2-methylpyrimidine  (cytosol)
   Genes: 649758_._4_._peg_._1063 or 649758_._4_._peg_._1542

5. ATP:4-amino-2-methyl-5-phosphomethylpyrimidine phosphotransferase, EC 2.7.4.7
   ATP + H+ + 4-Amino-5-phosphomethyl-2-methylpyrimidine ⇌ ADP + 4-Amino-2-methyl-5-diphosphomethylpyrimidine  (cytosol)
   Genes: 649758_._4_._peg_._1063 or 649758_._4_._peg_._1542

6. 2-methyl-4-amino-5-hydroxymethylpyrimidine-diphosphate:4-methyl-5-(2-phosphoethyl)-thiazole 2-methyl-4-aminopyridine-5-methenyltransferase, EC 2.5.1.3
   4-Methyl-5--2-phosphoethyl-thiazole + 4-Amino-2-methyl-5-diphosphomethylpyrimidine ⇌ PPi + Thiamine phosphate  (cytosol)
   Genes: 649758_._4_._peg_._1543

7. ATP:4-methyl-5-(2-hydroxyethyl)-thiazole 2-phosphotransferase, EC 2.7.1.50
   ATP + 4-Methyl-5--2-hydroxyethyl-thiazole ⇌ ADP + H+ + 4-Methyl-5--2-phosphoethyl-thiazole  (cytosol)
   Genes: 649758_._4_._peg_._1541